Arachidonic acid metabolism in Methylomicrobium alcaliphilum (strain DSM 19304 / NCIMB 14124 / VKM B-2133 / 20Z)
Subsystem of Path2Models BMID000000140430, a genome-scale metabolic model of Methylomicrobium alcaliphilum (strain DSM 19304 / NCIMB 14124 / VKM B-2133 / 20Z). It holds 1 reaction and 2 genes.
The model assigns no subsystems; reactions are grouped by the KEGG pathway of their KEGG reaction, so a group may be only a fragment of its pathway. Arrows are two-way because the pipeline did not curate directions.

1. (5-Glutamyl)-peptide:amino-acid 5-glutamyltransferase (MNXR59551_i), EC 2.3.2.2
   H(+) + an L-amino acid + leukotriene C4 <=> 5-L-glutamyl amino acid + leukotriene D4  (intracellular)
   Genes: MEALZ_2051 or MEALZ_2903

Genes: MEALZ_2051, MEALZ_2903